1496.2544.PATRIC.KEGGprot.bhi (csbl/cdifficile_diet_interactions): Lysine degradation
Organism: an organism or community that the file does not name
4 reactions and 4 genes.
The model file names no subsystems; reactions are grouped by the subsystem or pathway that their identifiers have in BiGG, VMH, KEGG or MetaCyc, so a group may be only a fragment of its pathway.
Identifiers like cdc:CD196_2518 are KEGG genes, often of other species, which seem to stand in for this genome's matching genes.

1. Butanoyl-CoA:acetoacetate CoA-transferase (rxn00994_c), EC 2.8.3.9
   Acetoacetate + Butyryl-CoA <=> Butyrate + Acetoacetyl-CoA  (cytosol)
   Genes: cdc:CD196_2518 or cdc:CD196_2519

2. 2,5-Diaminohexanoate:NAD+ oxidoreductase (deaminating) (rxn03204_c), EC 1.4.1.12
   2,5-Diaminohexanoate + H2O + NAD <=> 2-Amino-5-oxohexanoate + NADH + NH3 + H+  (cytosol)
   Genes: cdc:CD196_0399

3. 2,5-Diaminohexanoate:NADP+ oxidoreductase (deaminating) (rxn03205_c), EC 1.4.1.12
   H2O + NADP + 2,5-Diaminohexanoate <=> NADPH + NH3 + H+ + 2-Amino-5-oxohexanoate  (cytosol)
   Genes: cdc:CD196_0399

4. L-Lysine 2,3-aminomutase (rxn00321_c), EC 5.4.3.2
   L-Lysine <=> L-beta-Lysine  (cytosol)
   Genes: tli:Tlie_1391